Cardiolipin Biosynthesis CL(15:0/i-18:0/21:0/22:0) (SMP0205346)

Organism: Homo sapiens
Category: Metabolic

Summary:
Cardiolipin (CL) is an important component of the inner mitochondrial membrane where it constitutes about 20% of the total lipid composition. It is essential for the optimal function of numerous enzymes that are involved in mitochondrial energy metabolism (Wikipedia). Cardiolipin biosynthesis occurs mainly in the mitochondria, but there also exists an alternative synthesis route for CDP-diacylglycerol that takes place in the endoplasmic reticulum. This second route may supplement this pathway. All membrane-localized enzymes are coloured dark green in the image. First, dihydroxyacetone phosphate (or glycerone phosphate) from glycolysis is used by the cytosolic enzyme glycerol-3-phosphate dehydrogenase [NAD(+)] to synthesize sn-glycerol 3-phosphate. Second, the mitochondrial outer membrane enzyme glycerol-3-phosphate acyltransferase esterifies an acyl-group to the sn-1 position of sn-glycerol 3-phosphate to form 1-acyl-sn-glycerol 3-phosphate (lysophosphatidic acid or LPA). Third, the enzyme 1-acyl-sn-glycerol-3-phosphate acyltransferase converts LPA into phosphatidic acid (PA or 1,2-diacyl-sn-glycerol 3-phosphate) by esterifying an acyl-group to the sn-2 position of the glycerol backbone. PA is then transferred to the inner mitochondrial membrane to continue cardiolipin synthesis. Fourth, magnesium-dependent phosphatidate cytidylyltransferase catalyzes the conversion of PA into CDP-diacylglycerol. Fifth, CDP-diacylglycerol--glycerol-3-phosphate 3-phosphatidyltransferase synthesizes phosphatidylglycerophosphate (PGP). Sixth, phosphatidylglycerophosphatase and protein-tyrosine phosphatase dephosphorylates PGP to form phosphatidylglycerol (PG). Last, cardiolipin synthase catalyzes the synthesis of cardiolipin by transferring a phosphatidyl group from a second CDP-diacylglycerol to PG. It requires a divalent metal cation cofactor.

References:
PMID 16678169, PMID 21173190, PMID 22409430, PMID 16460752, PMID 24549054, PMID 7772607, PMID 14702039, PMID 17974005